One subsystem of KBase model GCF_001677275.1, a genome-scale metabolic model of Vibrio breoganii: 13 reactions and 21 genes.
The model file names no subsystems; reactions are grouped by the subsystem or pathway that their identifiers have in BiGG, VMH, KEGG or MetaCyc, so a group may be only a fragment of its pathway.

1. phosphate:oxaloacetate carboxy-lyase (adding phosphate;phosphoenolpyruvate-forming), EC 4.1.1.31
   Phosphate + Oxaloacetate + H+ <-> H2O + CO2 + Phosphoenolpyruvate  (cytosol)
   Genes: A6E01_RS01015
   KEGG R00345

2. oxaloacetate carboxy-lyase (pyruvate-forming), EC 1.1.1.38, 1.1.1.40, 4.1.1.112
   Oxaloacetate + H+ -> CO2 + Pyruvate  (cytosol)
   Genes: A6E01_RS10725 or A6E01_RS10720
   KEGG R00217

3. (R)-Lactate:ferricytochrome-c 2-oxidoreductase, EC 1.1.2.4
   2 Cytochrome c3+ + D-Lactate <-> Pyruvate + 2 H+ + 2 Cytochrome c2+  (cytosol)
   Genes: A6E01_RS05705
   KEGG R00197

4. ATP:pyruvate,water phosphotransferase, EC 2.7.9.2
   H2O + ATP + Pyruvate -> Phosphate + AMP + Phosphoenolpyruvate + 3 H+  (cytosol)
   Genes: A6E01_RS06690
   KEGG R00199

5. (R)-Lactate:NAD+ oxidoreductase, EC 1.1.1.28
   NAD + D-Lactate <-> NADH + Pyruvate + H+  (cytosol)
   Genes: A6E01_RS05705
   KEGG R00704

6. (S)-Lactate:ferricytochrome-c 2-oxidoreductase, EC 1.1.2.3
   2 Cytochrome c3+ + L-Lactate <-> Pyruvate + 2 H+ + 2 Cytochrome c2+  (cytosol)
   Genes: A6E01_RS14270
   KEGG R00196

7. Acetyl-CoA:formate C-acetyltransferase, EC 2.3.1.54
   Acetyl-CoA + Formate <-> CoA + Pyruvate  (cytosol)
   Genes: (A6E01_RS05080 and A6E01_RS02235) or A6E01_RS05070
   KEGG R00212

8. Acetyl phosphate phosphohydrolase, EC 3.6.1.7
   H2O + Acetylphosphate -> Phosphate + Acetate + H+  (cytosol)
   Genes: A6E01_RS06750
   KEGG R00317

9. (R)-S-Lactoylglutathione hydrolase, EC 3.1.2.6
   H2O + (R)-S-Lactoylglutathione -> GSH + H+ + D-Lactate  (cytosol)
   Genes: A6E01_RS09615
   KEGG R01736

10. (R)-S-Lactoylglutathione methylglyoxal-lyase (isomerizing), EC 4.4.1.5
   (R)-S-Lactoylglutathione <-> GSH + 2-Oxopropanal  (cytosol)
   Genes: A6E01_RS02275 and A6E01_RS07780 and A6E01_RS03595 and A6E01_RS14445 and A6E01_RS04115 and A6E01_RS04605
   KEGG R02530

11. acetyl-CoA:glyoxylate C-acetyltransferase (thioester-hydrolysing, carboxymethyl-forming), EC 2.3.3.9, 4.1.3.2
   H2O + Acetyl-CoA + Glyoxalate -> CoA + H+ + L-Malate  (cytosol)
   Genes: A6E01_RS15370
   KEGG R00472

12. (S)-malate:NAD+ oxidoreductase (decarboxylating), EC 1.1.1.38, 1.1.1.39
   NAD + L-Malate -> NADH + CO2 + Pyruvate  (cytosol)
   Genes: A6E01_RS07225
   KEGG R00214

13. (S)-Malate:NADP+ oxidoreductase(oxaloacetate-decarboxylating), EC 1.1.1.40
   NADP + L-Malate -> NADPH + CO2 + Pyruvate  (cytosol)
   Genes: A6E01_RS00985 and A6E01_RS06835
   KEGG R00216

Subsystem: Pyruvate metabolism